EL (cumbof/muODE): L-arginine biosynthesis II (acetyl cycle)
Organism: an organism or community that the file does not name
10 reactions and 15 genes.

1. hydrogen-carbonate:L-glutamine amido-ligase (ADP-forming, carbamate-phosphorylating), EC 6.3.5.5
   H2O + 2 ATP + L-Glutamine + H2CO3 → 2 H+ + 2 ADP + Phosphate + Carbamoylphosphate + L-Glutamate  (cytosol)
   Genes: CP001726_1_1666 and CP001726_1_1667

2. Acetyl-CoA:L-glutamate N-acetyltransferase, EC 2.3.1.1
   Acetyl-CoA + L-Glutamate → H+ + CoA + N-Acetyl-L-glutamate  (cytosol)
   Genes: CP001726_1_2334 or CP001726_1_2339 or CP001726_1_32

3. ATP:N-acetyl-L-glutamate 5-phosphotransferase, EC 2.7.2.8
   ATP + N-Acetyl-L-glutamate ⇌ ADP + n-acetylglutamyl-phosphate  (cytosol)
   Genes: CP001726_1_2338

4. N-acetyl-L-glutamate-5-semialdehyde:NADP+ 5-oxidoreductase (phosphrylating), EC 1.2.1.38
   Phosphate + NADP + 2-Acetamido-5-oxopentanoate ⇌ H+ + NADPH + n-acetylglutamyl-phosphate  (cytosol)
   Genes: CP001726_1_2340

5. N2-Acetyl-L-ornithine:L-glutamate N-acetyltransferase, EC 2.3.1.35
   L-Glutamate + N-Acetylornithine → N-Acetyl-L-glutamate + Ornithine  (cytosol)
   Genes: CP001726_1_2339 or CP001726_1_32

6. Carbamoyl-phosphate:L-ornithine carbamoyltransferase, EC 2.1.3.3
   Carbamoylphosphate + Ornithine → H+ + Phosphate + Citrulline  (cytosol)
   Genes: CP001726_1_1944 or CP001726_1_2187 or CP001726_1_2705 or CP001726_1_417 or CP001726_1_670 or CP001726_1_676

7. L-Citrulline:L-aspartate ligase (AMP-forming), EC 6.3.4.5
   ATP + L-Aspartate + Citrulline → 2 H+ + AMP + PPi + L-Argininosuccinate  (cytosol)
   Genes: CP001726_1_2335

8. 2-(Nomega-L-arginino)succinate arginine-lyase (fumarate-forming), EC 4.3.2.1
   L-Argininosuccinate ⇌ Fumarate + L-Arginine  (cytosol)
   Genes: CP001726_1_2334

9. N2-Acetyl-L-ornithine:2-oxoglutarate aminotransferase, EC 2.6.1.11
   2-Oxoglutarate + N-Acetylornithine ⇌ L-Glutamate + 2-Acetamido-5-oxopentanoate  (cytosol)
   Genes: CP001726_1_2337

10. rxn07456, EC 6.3.5.5
   NH3 + 2 ATP + H2CO3 → 2 H+ + 2 ADP + Phosphate + Carbamoylphosphate  (cytosol)
   Genes: CP001726_1_1666 and CP001726_1_1667